Metabolic pathways - Burkholderia mallei 2000031063 (part 3 of 10)
KEGG pathway bmai01100
Organism: Burkholderia mallei 2000031063 (Prokaryotes > Bacteria > Betaproteobacteria > Burkholderia)
Genes are placed on KEGG's reference pathway by orthology. The organism may not use every step.

## Benzoate degradation, benzoate => catechol / methylbenzoate => methylcatechol (module M00551, complete in this genome)
8. 1,6-Dihydroxy-5-methylcyclohexa-2,4-dienecarboxylate <=> 2,3-Dihydroxytoluene. 1,6-Dihydroxy-5-methylcyclohexa-2,4-dienecarboxylate + NAD+ <=> 2,3-Dihydroxytoluene + CO2 + NADH + H+ (R05309, EC 1.3.1.-). Catalysed by dihydroxycyclohexadiene carboxylate dehydrogenase: benD.

## Ubiquinone biosynthesis, O2-independent, prokaryotes, chorismate (+ polyprenyl-PP) => ubiquinol (module M00989, complete in this genome)
1. Chorismate <=> 4-Hydroxybenzoate. Reaction R01302 (DM57_13555, DM57_744), as in step 1 of module M00117.
2. 4-Hydroxybenzoate + all-trans-Polyprenyl diphosphate <=> 4-Hydroxy-3-polyprenylbenzoate. Reaction R05000 (DM57_1171), as in step 2 of module M00117.
3. 4-Hydroxy-3-polyprenylbenzoate <=> 2-Polyprenylphenol. Reaction R04985 (DM57_932, DM57_13015), as in step 3 of module M00117.
4. 2-Polyprenylphenol <=> 2-Polyprenyl-6-hydroxyphenol. 2-Polyprenylphenol + Prephenate + Acceptor <=> 2-Polyprenyl-6-hydroxyphenol + Phenylpyruvate + CO2 + Reduced acceptor (R13439, EC 1.97.1.15). Catalysed by 2-(all-trans-polyprenyl)phenol 6-hydroxylase (prephenate) UbiU: DM57_2635; 2-(all-trans-polyprenyl)phenol 6-hydroxylase (prephenate) UbiV: DM57_2636.
5. 2-Polyprenyl-6-hydroxyphenol <=> 2-Polyprenyl-6-methoxyphenol. Reaction R08769 (DM57_2463), as in step 5 of module M00117.
6. 2-Polyprenyl-6-methoxyphenol <=> 2-Methoxy-6-all-trans-polyprenyl-1,4-benzoquinol. 2-Polyprenyl-6-methoxyphenol + Prephenate + Acceptor <=> 2-Methoxy-6-all-trans-polyprenyl-1,4-benzoquinol + Phenylpyruvate + CO2 + Reduced acceptor (R13440, EC 1.97.1.15). Catalysed by 2-(all-trans-polyprenyl)phenol 6-hydroxylase (prephenate) UbiU: DM57_2635; 2-(all-trans-polyprenyl)phenol 6-hydroxylase (prephenate) UbiV: DM57_2636.
7. 2-Methoxy-6-all-trans-polyprenyl-1,4-benzoquinol <=> 5-Methoxy-2-methyl-3-(all-trans-polyprenyl)benzene-1,4-diol. Reaction R09737 (DM57_2222), as in step 7 of module M00117.
8. 5-Methoxy-2-methyl-3-(all-trans-polyprenyl)benzene-1,4-diol <=> 3-Demethylubiquinol. 5-Methoxy-2-methyl-3-(all-trans-polyprenyl)benzene-1,4-diol + Prephenate + Acceptor <=> 3-Demethylubiquinol + Phenylpyruvate + CO2 + Reduced acceptor (R13441, EC 1.97.1.15). Catalysed by 2-(all-trans-polyprenyl)phenol 6-hydroxylase (prephenate) UbiU: DM57_2635; 2-(all-trans-polyprenyl)phenol 6-hydroxylase (prephenate) UbiV: DM57_2636.
9. 3-Demethylubiquinol <=> Ubiquinol. Reaction R12657 (DM57_2463), as in step 9 of module M00117.

## PreQ1 biosynthesis, GTP => 7-Aminomethyl-7-deazaguanine (module M00988, complete in this genome)
1. GTP <=> Formamidopyrimidine nucleoside triphosphate. Reaction R00428 (DM57_05225, DM57_11245, DM57_11960, DM57_13815), as in step 1 of module M00126.
2. Formamidopyrimidine nucleoside triphosphate <=> 2,5-Diaminopyrimidine nucleoside triphosphate. Reaction R05046 (DM57_05225, DM57_11245, DM57_11960, DM57_13815), as in step 2 of module M00126.
3. 2,5-Diaminopyrimidine nucleoside triphosphate <=> 2,5-Diamino-6-(5'-triphosphoryl-3',4'-trihydroxy-2'-oxopentyl)-amino-4-oxopyrimidine. Reaction R05048 (DM57_05225, DM57_11245, DM57_11960, DM57_13815), as in step 3 of module M00126.
4. 2,5-Diamino-6-(5'-triphosphoryl-3',4'-trihydroxy-2'-oxopentyl)-amino-4-oxopyrimidine <=> 7,8-Dihydroneopterin 3'-triphosphate. Reaction R04639 (DM57_05225, DM57_11245, DM57_11960, DM57_13815), as in step 4 of module M00126.
5. 7,8-Dihydroneopterin 3'-triphosphate <=> 6-Carboxy-5,6,7,8-tetrahydropterin. 7,8-Dihydroneopterin 3'-triphosphate + H2O <=> 6-Carboxy-5,6,7,8-tetrahydropterin + Acetaldehyde + Triphosphate (R09959, EC 4.1.2.50). Catalysed by 6-pyruvoyltetrahydropterin/6-carboxytetrahydropterin synthase: DM57_2055.
6. 6-Carboxy-5,6,7,8-tetrahydropterin <=> 7-Carboxy-7-carbaguanine. 6-Carboxy-5,6,7,8-tetrahydropterin <=> 7-Carboxy-7-carbaguanine + Ammonia (R10002, EC 4.3.99.3). Catalysed by 7-carboxy-7-deazaguanine synthase: DM57_2054.
7. 7-Carboxy-7-carbaguanine <=> 7-Cyano-7-carbaguanine. 2 ATP + Ammonia + 7-Carboxy-7-carbaguanine <=> 2 AMP + 2 Diphosphate + 7-Cyano-7-carbaguanine (R09978, EC 6.3.4.20). Catalysed by 7-cyano-7-deazaguanine synthase: DM57_2053.
8. 7-Cyano-7-carbaguanine <=> 7-Aminomethyl-7-carbaguanine. 7-Aminomethyl-7-carbaguanine + 2 NADP+ <=> 7-Cyano-7-carbaguanine + 2 NADPH + 2 H+ (R07605, EC 1.7.1.13). Catalysed by 7-cyano-7-deazaguanine reductase: DM57_2216.

## Shikimate pathway, phosphoenolpyruvate + erythrose-4P => chorismate (module M00022, complete in this genome)
1. Phosphoenolpyruvate + D-Erythrose 4-phosphate <=> 2-Dehydro-3-deoxy-D-arabino-heptonate 7-phosphate. Phosphoenolpyruvate + D-Erythrose 4-phosphate + H2O <=> 2-Dehydro-3-deoxy-D-arabino-heptonate 7-phosphate + Orthophosphate (R01826, EC 2.5.1.54). Catalysed by 3-deoxy-7-phosphoheptulonate synthase: DM57_09215, DM57_1115.
2. 2-Dehydro-3-deoxy-D-arabino-heptonate 7-phosphate <=> 3-Dehydroquinate. 2-Dehydro-3-deoxy-D-arabino-heptonate 7-phosphate <=> 3-Dehydroquinate + Orthophosphate (R03083, EC 4.2.3.4). Catalysed by 3-dehydroquinate synthase: DM57_1437.
3. 3-Dehydroquinate <=> 3-Dehydroshikimate. 3-Dehydroquinate <=> 3-Dehydroshikimate + H2O (R03084, EC 4.2.1.10). Catalysed by 3-dehydroquinate dehydratase II: DM57_09820, DM57_1270.
4. 3-Dehydroshikimate <=> Shikimate. Shikimate + NADP+ <=> 3-Dehydroshikimate + NADPH + H+ (R02413, EC 1.1.1.25). Catalysed by shikimate dehydrogenase: aroE (DM57_1264).
5. Shikimate <=> Shikimate 3-phosphate. ATP + Shikimate <=> ADP + Shikimate 3-phosphate (R02412, EC 2.7.1.71). Catalysed by shikimate kinase: DM57_1436.
6. Shikimate 3-phosphate <=> 5-O-(1-Carboxyvinyl)-3-phosphoshikimate. Phosphoenolpyruvate + Shikimate 3-phosphate <=> Orthophosphate + 5-O-(1-Carboxyvinyl)-3-phosphoshikimate (R03460, EC 2.5.1.19). Catalysed by 3-phosphoshikimate 1-carboxyvinyltransferase: DM57_2268, DM57_2269, DM57_2457.
7. 5-O-(1-Carboxyvinyl)-3-phosphoshikimate <=> Chorismate. 5-O-(1-Carboxyvinyl)-3-phosphoshikimate <=> Chorismate + Orthophosphate (R01714, EC 4.2.3.5). Catalysed by chorismate synthase: DM57_3002.

## UDP-MurNAc biosynthesis, Fru-6P => UDP-MurNAc (module M00995, complete in this genome)
1. D-Fructose 6-phosphate <=> D-Glucosamine 6-phosphate. L-Glutamine + D-Fructose 6-phosphate <=> L-Glutamate + D-Glucosamine 6-phosphate (R00768, EC 2.6.1.16). Catalysed by glutamine---fructose-6-phosphate transaminase (isomerizing): DM57_1829, DM57_2145, DM57_2793.
2. D-Glucosamine 6-phosphate <=> alpha-D-Glucosamine 1-phosphate. alpha-D-Glucosamine 1-phosphate <=> D-Glucosamine 6-phosphate (R02060, EC 5.4.2.10). Catalysed by phosphoglucosamine mutase: glmM (DM57_2847).
3. alpha-D-Glucosamine 1-phosphate <=> N-Acetyl-alpha-D-glucosamine 1-phosphate. Acetyl-CoA + alpha-D-Glucosamine 1-phosphate <=> CoA + N-Acetyl-alpha-D-glucosamine 1-phosphate (R05332, EC 2.3.1.157). Catalysed by bifunctional UDP-N-acetylglucosamine pyrophosphorylase / glucosamine-1-phosphate N-acetyltransferase: DM57_2144.
4. N-Acetyl-alpha-D-glucosamine 1-phosphate <=> UDP-N-acetyl-alpha-D-glucosamine. UTP + N-Acetyl-alpha-D-glucosamine 1-phosphate <=> Diphosphate + UDP-N-acetyl-alpha-D-glucosamine (R00416, EC 2.7.7.23). Catalysed by bifunctional UDP-N-acetylglucosamine pyrophosphorylase / glucosamine-1-phosphate N-acetyltransferase: DM57_2144.
5. UDP-N-acetyl-alpha-D-glucosamine <=> UDP-N-acetyl-3-(1-carboxyvinyl)-D-glucosamine. Phosphoenolpyruvate + UDP-N-acetyl-alpha-D-glucosamine <=> UDP-N-acetyl-3-(1-carboxyvinyl)-D-glucosamine + Orthophosphate (R00660, EC 2.5.1.7). Catalysed by UDP-N-acetylglucosamine 1-carboxyvinyltransferase: DM57_10830, DM57_1464.
6. UDP-N-acetyl-3-(1-carboxyvinyl)-D-glucosamine <=> UDP-N-acetylmuramate. UDP-N-acetylmuramate + NAD+ <=> UDP-N-acetyl-3-(1-carboxyvinyl)-D-glucosamine + NADH + H+ (R03191, EC 1.3.1.98). Catalysed by UDP-N-acetylmuramate dehydrogenase: DM57_2399. Alternatively: UDP-N-acetylmuramate + NADP+ <=> UDP-N-acetyl-3-(1-carboxyvinyl)-D-glucosamine + NADPH + H+ (R03192, EC 1.3.1.98). Catalysed by UDP-N-acetylmuramate dehydrogenase: DM57_2399.

## Tryptophan biosynthesis, chorismate => tryptophan (module M00023, complete in this genome)
1. Chorismate <=> Anthranilate. Chorismate + Ammonia <=> Anthranilate + Pyruvate + H2O (R00985, EC 4.1.3.27). Catalysed by anthranilate synthase component I: DM57_12850; anthranilate synthase component II: DM57_12855. Alternatively: Chorismate + L-Glutamine <=> Anthranilate + Pyruvate + L-Glutamate (R00986, EC 4.1.3.27). Catalysed by anthranilate synthase component I: DM57_12850; anthranilate synthase component II: DM57_12855.
2. Anthranilate <=> N-(5-Phospho-D-ribosyl)anthranilate. N-(5-Phospho-D-ribosyl)anthranilate + Diphosphate <=> Anthranilate + 5-Phospho-alpha-D-ribose 1-diphosphate (R01073, EC 2.4.2.18). Catalysed by anthranilate phosphoribosyltransferase: trpD (DM57_12860).
3. N-(5-Phospho-D-ribosyl)anthranilate <=> 1-(2-Carboxyphenylamino)-1-deoxy-D-ribulose 5-phosphate (R03509, EC 5.3.1.24). Catalysed by phosphoribosylanthranilate isomerase: DM57_07375.
4. 1-(2-Carboxyphenylamino)-1-deoxy-D-ribulose 5-phosphate <=> Indoleglycerol phosphate. 1-(2-Carboxyphenylamino)-1-deoxy-D-ribulose 5-phosphate <=> Indoleglycerol phosphate + CO2 + H2O (R03508, EC 4.1.1.48). Catalysed by indole-3-glycerol phosphate synthase: trpC (DM57_12865).
5. Indoleglycerol phosphate <=> L-Tryptophan. L-Serine + Indoleglycerol phosphate <=> L-Tryptophan + D-Glyceraldehyde 3-phosphate + H2O (R02722, EC 4.2.1.20). Catalysed by tryptophan synthase alpha chain: DM57_07390; tryptophan synthase beta chain: DM57_07380.

## Ornithine biosynthesis, glutamate => ornithine (module M00028, complete in this genome)
1. L-Glutamate <=> N-Acetyl-L-glutamate. Acetyl-CoA + L-Glutamate <=> CoA + N-Acetyl-L-glutamate (R00259, EC 2.3.1.1). Catalysed by glutamate N-acetyltransferase / amino-acid N-acetyltransferase: argJ (DM57_1311); amino-acid N-acetyltransferase: DM57_562.
2. N-Acetyl-L-glutamate <=> N-Acetyl-L-glutamate 5-phosphate. ATP + N-Acetyl-L-glutamate <=> ADP + N-Acetyl-L-glutamate 5-phosphate (R02649, EC 2.7.2.8). Catalysed by acetylglutamate kinase: DM57_1904.
3. N-Acetyl-L-glutamate 5-phosphate <=> N-Acetyl-L-glutamate 5-semialdehyde. N-Acetyl-L-glutamate 5-semialdehyde + Orthophosphate + NADP+ <=> N-Acetyl-L-glutamate 5-phosphate + NADPH + H+ (R03443, EC 1.2.1.38). Catalysed by N-acetyl-gamma-glutamyl-phosphate reductase: DM57_1360.
4. N-Acetyl-L-glutamate 5-semialdehyde <=> N-Acetylornithine. N-Acetylornithine + 2-Oxoglutarate <=> N-Acetyl-L-glutamate 5-semialdehyde + L-Glutamate (R02283, EC 2.6.1.11). Catalysed by acetylornithine/N-succinyldiaminopimelate aminotransferase: argD.
5. N-Acetylornithine <=> L-Ornithine. N-Acetylornithine + H2O <=> Acetate + L-Ornithine (R00669, EC 3.5.1.16). Catalysed by acetylornithine deacetylase: DM57_321. Alternatively: N-Acetylornithine + L-Glutamate <=> L-Ornithine + N-Acetyl-L-glutamate (R02282, EC 2.3.1.35). Catalysed by glutamate N-acetyltransferase / amino-acid N-acetyltransferase: argJ.

## Glyoxylate cycle (module M00012, complete in this genome)
1. Acetyl-CoA + Oxaloacetate <=> Citrate. Reaction R00351 (gltA, DM57_06680), as in step 1 of module M00009.
2. Citrate <=> cis-Aconitate. Reaction R01325 (acnA), as in step 2 of module M00009.
3. cis-Aconitate <=> Isocitrate. Reaction R01900 (acnA), as in step 2 of module M00009.
4. Isocitrate <=> Glyoxylate. Isocitrate <=> Succinate + Glyoxylate (R00479, EC 4.1.3.1). Catalysed by isocitrate/methylisocitrate lyase: DM57_412.
5. Acetyl-CoA + Glyoxylate <=> (S)-Malate. (S)-Malate + CoA <=> Acetyl-CoA + H2O + Glyoxylate (R00472, EC 2.3.3.9). Catalysed by malate synthase: DM57_416.
6. (S)-Malate <=> Oxaloacetate. Reaction R00342 (DM57_07240), as in step 10 of module M00009.

## Threonine biosynthesis, aspartate => homoserine => threonine (module M00018, complete in this genome)
1. L-Aspartate <=> 4-Phospho-L-aspartate. Reaction R00480 (DM57_468), as in step 1 of module M00016.
2. 4-Phospho-L-aspartate <=> L-Aspartate 4-semialdehyde. Reaction R02291 (DM57_07360), as in step 2 of module M00016.
3. L-Aspartate 4-semialdehyde <=> L-Homoserine. L-Homoserine + NAD+ <=> L-Aspartate 4-semialdehyde + NADH + H+ (R01773, EC 1.1.1.3). Catalysed by homoserine dehydrogenase: DM57_3029. Alternatively: L-Homoserine + NADP+ <=> L-Aspartate 4-semialdehyde + NADPH + H+ (R01775, EC 1.1.1.3). Catalysed by homoserine dehydrogenase: DM57_3029.
4. L-Homoserine <=> O-Phospho-L-homoserine. ATP + L-Homoserine <=> ADP + O-Phospho-L-homoserine (R01771, EC 2.7.1.39). Catalysed by homoserine kinase type II: DM57_13910.
5. O-Phospho-L-homoserine <=> L-Threonine. O-Phospho-L-homoserine + H2O <=> L-Threonine + Orthophosphate (R01466, EC 4.2.3.1). Catalysed by threonine synthase: DM57_3030.

## Pyrimidine deoxyribonucleotide biosynthesis, UDP => dTTP (module M00938, complete in this genome)
1. UDP <=> dUDP. Reaction R02018 (DM57_05990, DM57_1281, DM57_1280), as in step 7 of module M00053.
2. dUDP <=> dUTP. Reaction R02331 (DM57_3061), as in step 8 of module M00053.
3. dUTP <=> dUMP. dUTP + H2O <=> dUMP + Diphosphate (R02100, EC 3.6.1.23). Catalysed by dUTP diphosphatase: DM57_1022.
4. dUMP <=> dTMP. dUMP + 5,10-Methylenetetrahydrofolate <=> Dihydrofolate + dTMP (R02101, EC 2.1.1.45). Catalysed by thymidylate synthase: thyA (DM57_2407).
5. dTMP <=> dTDP. ATP + dTMP <=> ADP + dTDP (R02094, EC 2.7.4.9). Catalysed by dTMP kinase: tmk (DM57_261).
6. dTDP <=> dTTP. ATP + dTDP <=> ADP + dTTP (R02093, EC 2.7.4.6). Catalysed by nucleoside-diphosphate kinase: DM57_3061.

## Adenine ribonucleotide degradation, AMP => Urate (module M00958, complete in this genome)
1. AMP <=> IMP. Reaction R00181. No gene is listed for this step.
2. IMP <=> Inosine. IMP + H2O <=> Inosine + Orthophosphate (R01126, EC 3.1.3.5). Catalysed by 5'/3'-nucleotidase: DM57_3053.
3. From the substrate of step 1: AMP <=> Adenosine. AMP + H2O <=> Adenosine + Orthophosphate (R00183, EC 3.1.3.5). Catalysed by 5'/3'-nucleotidase: DM57_3053.
4. Adenosine <=> Inosine. Adenosine + H2O <=> Inosine + Ammonia (R01560, EC 3.5.4.4). Catalysed by purine-nucleoside/S-methyl-5'-thioadenosine phosphorylase / adenosine deaminase: DM57_3084.
5. Inosine <=> Hypoxanthine. Inosine + Orthophosphate <=> Hypoxanthine + alpha-D-Ribose 1-phosphate (R01863, EC 2.4.2.1). Catalysed by purine-nucleoside/S-methyl-5'-thioadenosine phosphorylase / adenosine deaminase: DM57_3084.
6. Hypoxanthine <=> Xanthine. Hypoxanthine + NAD+ + H2O <=> Xanthine + NADH + H+ (R01768, EC 1.17.1.4). Catalysed by xanthine dehydrogenase small subunit: DM57_833; xanthine dehydrogenase large subunit: DM57_832.
7. Xanthine <=> Urate. Xanthine + NAD+ + H2O <=> Urate + NADH + H+ (R02103, EC 1.17.1.4). Catalysed by xanthine dehydrogenase small subunit: DM57_833; xanthine dehydrogenase large subunit: DM57_832.

## Guanine ribonucleotide biosynthesis, IMP => GDP,GTP (module M00050, complete in this genome)
1. IMP <=> Xanthosine 5'-phosphate. IMP + NAD+ + H2O <=> Xanthosine 5'-phosphate + NADH + H+ (R01130, EC 1.1.1.205). Catalysed by IMP dehydrogenase: DM57_352.
2. Xanthosine 5'-phosphate <=> GMP. ATP + Xanthosine 5'-phosphate + Ammonia <=> AMP + Diphosphate + GMP (R01230, EC 6.3.5.2). Catalysed by GMP synthase (glutamine-hydrolysing): DM57_1733, guaA (DM57_350). Alternatively: ATP + Xanthosine 5'-phosphate + L-Glutamine + H2O <=> AMP + Diphosphate + GMP + L-Glutamate (R01231, EC 6.3.5.2). Catalysed by GMP synthase (glutamine-hydrolysing): DM57_1733, guaA.
3. GMP <=> GDP. ATP + GMP <=> ADP + GDP (R00332, EC 2.7.4.8). Catalysed by guanylate kinase: DM57_881.
4. GDP <=> GTP. ATP + GDP <=> ADP + GTP (R00330, EC 2.7.4.6). Catalysed by nucleoside-diphosphate kinase: DM57_3061.

## Pyrimidine ribonucleotide biosynthesis, UMP => UDP/UTP,CDP/CTP (module M00052, complete in this genome)
1. UMP <=> UDP. ATP + UMP <=> ADP + UDP (R00158, EC 2.7.4.22). Catalysed by uridylate kinase: DM57_380.
2. UDP <=> UTP. ATP + UDP <=> ADP + UTP (R00156, EC 2.7.4.6). Catalysed by nucleoside-diphosphate kinase: DM57_3061.
3. UTP <=> CTP. ATP + UTP + Ammonia <=> ADP + Orthophosphate + CTP (R00571, EC 6.3.4.2). Catalysed by CTP synthase: pyrG (DM57_502). Alternatively: ATP + UTP + L-Glutamine + H2O <=> ADP + Orthophosphate + CTP + L-Glutamate (R00573, EC 6.3.4.2). Catalysed by CTP synthase: pyrG.
4. CTP <=> CDP. ATP + CDP <=> ADP + CTP (R00570, EC 2.7.4.6). Catalysed by nucleoside-diphosphate kinase: DM57_3061.

## Tyrosine degradation, tyrosine => homogentisate (module M00044, complete in this genome)
1. L-Tyrosine <=> 3-(4-Hydroxyphenyl)pyruvate. L-Tyrosine + 2-Oxoglutarate <=> 3-(4-Hydroxyphenyl)pyruvate + L-Glutamate (R00734, EC 2.6.1.57, 2.6.1.9). Catalysed by histidinol-phosphate aminotransferase: DM57_1467, DM57_1781, DM57_99; aromatic-amino-acid transaminase: DM57_09930, DM57_12215.
2. 3-(4-Hydroxyphenyl)pyruvate <=> Homogentisate. 3-(4-Hydroxyphenyl)pyruvate + Oxygen <=> Homogentisate + CO2 (R02521, EC 1.13.11.27). Catalysed by 4-hydroxyphenylpyruvate dioxygenase: DM57_1353.
3. Homogentisate <=> 4-Maleylacetoacetate. Homogentisate + Oxygen <=> 4-Maleylacetoacetate (R02519, EC 1.13.11.5). Catalysed by homogentisate 1,2-dioxygenase: DM57_844.
4. 4-Maleylacetoacetate <=> 4-Fumarylacetoacetate (R03181, EC 5.2.1.2). Catalysed by maleylacetoacetate isomerase: DM57_1786.
5. 4-Fumarylacetoacetate <=> Acetoacetate + Fumarate. Acetoacetate + Fumarate <=> 4-Fumarylacetoacetate + H2O (R01364, EC 3.7.1.2). Catalysed by fumarylacetoacetase: DM57_843; fumarylacetoacetate (FAA) hydrolase: DM57_2095.

## Histidine degradation, histidine => N-formiminoglutamate => glutamate (module M00045, complete in this genome)
1. L-Histidine <=> Urocanate. L-Histidine <=> Urocanate + Ammonia (R01168, EC 4.3.1.3). Catalysed by histidine ammonia-lyase: DM57_2652.
2. Urocanate <=> 4-Imidazolone-5-propanoate. 4-Imidazolone-5-propanoate <=> Urocanate + H2O (R02914, EC 4.2.1.49). Catalysed by urocanate hydratase: DM57_2654.
3. 4-Imidazolone-5-propanoate <=> N-Formimino-L-glutamate. 4-Imidazolone-5-propanoate + H2O <=> N-Formimino-L-glutamate (R02288, EC 3.5.2.7). Catalysed by imidazolonepropionase: DM57_2656.
4. N-Formimino-L-glutamate <=> N-Formyl-L-glutamate. N-Formimino-L-glutamate + H2O <=> N-Formyl-L-glutamate + Ammonia (R02286, EC 3.5.3.13). Catalysed by formimidoylglutamate deiminase: DM57_2657.
5. N-Formyl-L-glutamate <=> L-Glutamate. N-Formyl-L-glutamate + H2O <=> Formate + L-Glutamate (R00525, EC 3.5.1.68). Catalysed by N-formylglutamate deformylase: DM57_2658.

## Pantothenate biosynthesis, valine/L-aspartate => pantothenate (module M00119, complete in this genome)
1. L-Valine <=> 3-Methyl-2-oxobutanoic acid. Reaction R01214 (DM57_2319), as in step 5 of module M00019.
2. 3-Methyl-2-oxobutanoic acid <=> 2-Dehydropantoate. 5,10-Methylenetetrahydrofolate + 3-Methyl-2-oxobutanoic acid + H2O <=> Tetrahydrofolate + 2-Dehydropantoate (R01226, EC 2.1.2.11). Catalysed by 3-methyl-2-oxobutanoate hydroxymethyltransferase: panB (DM57_1100).
3. 2-Dehydropantoate <=> (R)-Pantoate. (R)-Pantoate + NADP+ <=> 2-Dehydropantoate + NADPH + H+ (R02472, EC 1.1.1.169). Catalysed by 2-dehydropantoate 2-reductase: DM57_1038, DM57_2375, DM57_300.
4. New starting compound: L-Aspartate <=> beta-Alanine. L-Aspartate <=> beta-Alanine + CO2 (R00489, EC 4.1.1.11). Catalysed by aspartate 1-decarboxylase: DM57_2701.
5. (R)-Pantoate + beta-Alanine <=> Pantothenate. ATP + (R)-Pantoate + beta-Alanine <=> AMP + Diphosphate + Pantothenate (R02473, EC 6.3.2.1). Catalysed by pantoate--beta-alanine ligase: DM57_2702.

## Coenzyme A biosynthesis, pantothenate => CoA (module M00120, complete in this genome)
1. Pantothenate <=> D-4'-Phosphopantothenate. ATP + Pantothenate <=> ADP + D-4'-Phosphopantothenate (R03018, EC 2.7.1.33). Catalysed by type III pantothenate kinase: DM57_2086.
2. D-4'-Phosphopantothenate <=> (R)-4'-Phosphopantothenoyl-L-cysteine. CTP + D-4'-Phosphopantothenate + L-Cysteine <=> CMP + Diphosphate + (R)-4'-Phosphopantothenoyl-L-cysteine (R04231, EC 6.3.2.5). Catalysed by phosphopantothenoylcysteine decarboxylase / phosphopantothenate---cysteine ligase: DM57_1021.
3. (R)-4'-Phosphopantothenoyl-L-cysteine <=> Pantetheine 4'-phosphate. (R)-4'-Phosphopantothenoyl-L-cysteine <=> Pantetheine 4'-phosphate + CO2 (R03269, EC 4.1.1.36). Catalysed by phosphopantothenoylcysteine decarboxylase / phosphopantothenate---cysteine ligase: DM57_1021.
4. Pantetheine 4'-phosphate <=> Dephospho-CoA. ATP + Pantetheine 4'-phosphate <=> Diphosphate + Dephospho-CoA (R03035, EC 2.7.7.3). Catalysed by pantetheine-phosphate adenylyltransferase: DM57_1783.
5. Dephospho-CoA <=> CoA. ATP + Dephospho-CoA <=> ADP + CoA (R00130, EC 2.7.1.24). Catalysed by dephospho-CoA kinase: DM57_1307.

## Biotin biosynthesis, pimeloyl-ACP/CoA => biotin (module M00123, complete in this genome)
1. Pimeloyl-[acyl-carrier protein] <=> 8-Amino-7-oxononanoate. Pimeloyl-[acyl-carrier protein] + L-Alanine <=> 8-Amino-7-oxononanoate + Acyl-carrier protein + CO2 (R10124, EC 2.3.1.47). Catalysed by 8-amino-7-oxononanoate synthase: DM57_2120.
2. New starting compound: Pimeloyl-CoA <=> 8-Amino-7-oxononanoate. Pimeloyl-CoA + L-Alanine <=> 8-Amino-7-oxononanoate + CoA + CO2 (R03210, EC 2.3.1.47). Catalysed by 8-amino-7-oxononanoate synthase: DM57_2120.
3. 8-Amino-7-oxononanoate <=> 7,8-Diaminononanoate. S-Adenosyl-L-methionine + 8-Amino-7-oxononanoate <=> S-Adenosyl-4-methylthio-2-oxobutanoate + 7,8-Diaminononanoate (R03231, EC 2.6.1.62). Catalysed by adenosylmethionine---8-amino-7-oxononanoate aminotransferase: DM57_2119.
4. 7,8-Diaminononanoate <=> Dethiobiotin. ATP + 7,8-Diaminononanoate + CO2 <=> ADP + Orthophosphate + Dethiobiotin (R03182, EC 6.3.3.3). Catalysed by dethiobiotin synthetase: DM57_2121.
5. Dethiobiotin <=> Biotin. Dethiobiotin + Sulfur donor + 2 S-Adenosyl-L-methionine + 2 e- + 2 H+ <=> Biotin + 2 L-Methionine + 2 5'-Deoxyadenosine (R01078, EC 2.8.1.6). Catalysed by biotin synthase: DM57_2122.

## Homoprotocatechuate degradation, homoprotocatechuate => 2-oxohept-3-enedioate (module M00533, complete in this genome)
1. 3,4-Dihydroxyphenylacetate <=> 2-Hydroxy-5-carboxymethylmuconate semialdehyde. 3,4-Dihydroxyphenylacetate + Oxygen <=> 2-Hydroxy-5-carboxymethylmuconate semialdehyde (R03303, EC 1.13.11.15). Catalysed by 3,4-dihydroxyphenylacetate 2,3-dioxygenase: DM57_09690.
2. 2-Hydroxy-5-carboxymethylmuconate semialdehyde <=> 5-Carboxymethyl-2-hydroxymuconate. 2-Hydroxy-5-carboxymethylmuconate semialdehyde + NAD+ + H2O <=> 5-Carboxymethyl-2-hydroxymuconate + NADH + H+ (R04418, EC 1.2.1.60). Catalysed by 5-carboxymethyl-2-hydroxymuconic-semialdehyde dehydrogenase: DM57_09685.
3. 5-Carboxymethyl-2-hydroxymuconate <=> 5-Carboxy-2-oxohept-3-enedioate (R04379, EC 5.3.3.10). Catalysed by 5-carboxymethyl-2-hydroxymuconate isomerase: DM57_09695.
4. 5-Carboxy-2-oxohept-3-enedioate <=> 2-Hydroxyhepta-2,4-dienedioate. 5-Carboxy-2-oxohept-3-enedioate <=> 2-Hydroxyhepta-2,4-dienedioate + CO2 (R04380, EC 4.1.1.68). Catalysed by 5-oxopent-3-ene-1,2,5-tricarboxylate decarboxylase / 2-hydroxyhepta-2,4-diene-1,7-dioate isomerase: DM57_09675, DM57_09680.
5. 2-Hydroxyhepta-2,4-dienedioate <=> 2-Oxohept-3-enedioate. 2-Oxohept-3-enedioate <=> 2-Hydroxyhepta-2,4-dienedioate (R04134, EC 5.3.3.-). Catalysed by 5-oxopent-3-ene-1,2,5-tricarboxylate decarboxylase / 2-hydroxyhepta-2,4-diene-1,7-dioate isomerase: DM57_09675, DM57_09680.

## Galactonate degradation, De Ley-Doudoroff pathway, galactonate => glycerate-3P (module M00552, complete in this genome)
1. D-Galactonate <=> 2-Dehydro-3-deoxy-D-galactonate. D-Galactonate <=> 2-Dehydro-3-deoxy-D-galactonate + H2O (R03033, EC 4.2.1.6). Catalysed by galactonate dehydratase: DM57_2284.
2. 2-Dehydro-3-deoxy-D-galactonate <=> 2-Dehydro-3-deoxy-6-phospho-D-galactonate. ATP + 2-Dehydro-3-deoxy-D-galactonate <=> ADP + 2-Dehydro-3-deoxy-6-phospho-D-galactonate (R03387, EC 2.7.1.58). Catalysed by 2-dehydro-3-deoxygalactonokinase: DM57_1259.
3. 2-Dehydro-3-deoxy-6-phospho-D-galactonate <=> D-Glyceraldehyde 3-phosphate. 2-Dehydro-3-deoxy-6-phospho-D-galactonate <=> Pyruvate + D-Glyceraldehyde 3-phosphate (R01064, EC 4.1.2.21). Catalysed by 2-dehydro-3-deoxyphosphogalactonate aldolase: DM57_1258.
4. D-Glyceraldehyde 3-phosphate <=> 3-Phospho-D-glyceroyl phosphate. Reaction R01061 (gapA), as in step 6 of module M00001.
5. 3-Phospho-D-glyceroyl phosphate <=> 3-Phospho-D-glycerate. Reaction R01512 (DM57_2322), as in step 7 of module M00001.

## Arginine succinyltransferase pathway, arginine => glutamate (module M00879, complete in this genome)
1. L-Arginine <=> N2-Succinyl-L-arginine. Succinyl-CoA + L-Arginine <=> CoA + N2-Succinyl-L-arginine (R00832, EC 2.3.1.109). Catalysed by arginine N-succinyltransferase: DM57_2607, DM57_2608.
2. N2-Succinyl-L-arginine <=> N2-Succinyl-L-ornithine. N2-Succinyl-L-arginine + 2 H2O <=> N2-Succinyl-L-ornithine + CO2 + 2 Ammonia (R04189, EC 3.5.3.23). Catalysed by succinylarginine dihydrolase: DM57_2610.
3. N2-Succinyl-L-ornithine <=> N-Succinyl-L-glutamate 5-semialdehyde. N2-Succinyl-L-ornithine + 2-Oxoglutarate <=> N-Succinyl-L-glutamate 5-semialdehyde + L-Glutamate (R04217, EC 2.6.1.81). Catalysed by succinylornithine aminotransferase: DM57_2606.
4. N-Succinyl-L-glutamate 5-semialdehyde <=> N-Succinyl-L-glutamate. N-Succinyl-L-glutamate 5-semialdehyde + NAD+ + H2O <=> N-Succinyl-L-glutamate + NADH + H+ (R05049, EC 1.2.1.71). Catalysed by succinylglutamic semialdehyde dehydrogenase: astD (DM57_2609).
5. N-Succinyl-L-glutamate <=> L-Glutamate. N-Succinyl-L-glutamate + H2O <=> L-Glutamate + Succinate (R00411, EC 3.5.1.96). Catalysed by succinylglutamate desuccinylase: DM57_2611.

## Molybdenum cofactor biosynthesis, GTP => molybdenum cofactor (module M00880, complete in this genome)
1. GTP <=> (8S)-3',8-Cyclo-7,8-dihydroguanosine 5'-triphosphate. GTP + S-Adenosyl-L-methionine + Reduced acceptor <=> (8S)-3',8-Cyclo-7,8-dihydroguanosine 5'-triphosphate + 5'-Deoxyadenosine + L-Methionine + Acceptor (R09394, EC 4.1.99.22). Catalysed by GTP 3',8-cyclase: DM57_2538.
2. (8S)-3',8-Cyclo-7,8-dihydroguanosine 5'-triphosphate <=> Precursor Z. (8S)-3',8-Cyclo-7,8-dihydroguanosine 5'-triphosphate + H2O <=> Precursor Z + Diphosphate (R11372, EC 4.6.1.17). Catalysed by cyclic pyranopterin monophosphate synthase: moaC (DM57_2312).
3. Precursor Z <=> Molybdopterin. Precursor Z + 2 Thiocarboxy-[sulfur-carrier protein] <=> Molybdopterin + 2 Sulfur-carrier protein (R09395, EC 2.8.1.12). Catalysed by molybdopterin synthase catalytic subunit: DM57_3033.
4. Molybdopterin <=> Adenylated molybdopterin. ATP + Molybdopterin <=> Diphosphate + Adenylated molybdopterin (R09726, EC 2.7.7.75). Catalysed by molybdopterin adenylyltransferase: DM57_2417.
5. Adenylated molybdopterin <=> Molybdoenzyme molybdenum cofactor. Adenylated molybdopterin + Molybdate <=> Molybdoenzyme molybdenum cofactor + AMP + H2O (R09735, EC 2.10.1.1). Catalysed by molybdopterin molybdotransferase: DM57_2536, DM57_3031.

## Betaine degradation, bacteria, betaine => pyruvate (module M00975, complete in this genome)
1. Betaine <=> N,N-Dimethylglycine. Betaine + NADH + H+ + Oxygen <=> N,N-Dimethylglycine + NAD+ + Formaldehyde + H2O (R13016, EC 1.14.13.251). Catalysed by glycine betaine monooxygenase A: DM57_13125; glycine betaine monooxygenase B: DM57_13120.
2. N,N-Dimethylglycine <=> Sarcosine. N,N-Dimethylglycine + 2 Oxidized ferredoxin + H2O <=> Sarcosine + Formaldehyde + 2 Reduced ferredoxin + 2 H+ (R13028, EC 1.5.7.3). Catalysed by N,N-dimethylglycine/sarcosine dehydrogenase: DM57_13145; N,N-dimethylglycine/sarcosine dehydrogenase ferredoxin subunit: DM57_13140; N,N-dimethylglycine/sarcosine catabolism electron transfer flavoprotein subunit alpha: DM57_13135; N,N-dimethylglycine/sarcosine catabolism electron transfer flavoprotein subunit beta: DM57_13130.
3. Sarcosine <=> Glycine. Sarcosine + 2 Oxidized ferredoxin + H2O <=> Glycine + Formaldehyde + 2 Reduced ferredoxin + 2 H+ (R13029, EC 1.5.7.3). Catalysed by N,N-dimethylglycine/sarcosine dehydrogenase: DM57_13145; N,N-dimethylglycine/sarcosine dehydrogenase ferredoxin subunit: DM57_13140; N,N-dimethylglycine/sarcosine catabolism electron transfer flavoprotein subunit alpha: DM57_13135; N,N-dimethylglycine/sarcosine catabolism electron transfer flavoprotein subunit beta: DM57_13130.
4. Glycine <=> L-Serine. 5,10-Methylenetetrahydrofolate + Glycine + H2O <=> Tetrahydrofolate + L-Serine (R00945, EC 2.1.2.1). Catalysed by glycine hydroxymethyltransferase: glyA (DM57_13160), glyA (DM57_863).
5. L-Serine <=> Pyruvate. L-Serine <=> Pyruvate + Ammonia (R00220, EC 4.3.1.17, 4.3.1.19). Catalysed by L-serine dehydratase: DM57_1665; threonine dehydratase: DM57_15245, DM57_322.

## Adenine ribonucleotide biosynthesis, IMP => ADP,ATP (module M00049, complete in this genome)
1. IMP <=> N6-(1,2-Dicarboxyethyl)-AMP. GTP + IMP + L-Aspartate <=> GDP + Orthophosphate + N6-(1,2-Dicarboxyethyl)-AMP (R01135, EC 6.3.4.4). Catalysed by adenylosuccinate synthase: DM57_3075.
2. N6-(1,2-Dicarboxyethyl)-AMP <=> AMP. N6-(1,2-Dicarboxyethyl)-AMP <=> Fumarate + AMP (R01083, EC 4.3.2.2). Catalysed by adenylosuccinate lyase: DM57_1215.
3. AMP <=> ADP. ATP + AMP <=> 2 ADP (R00127, EC 2.7.4.3). Catalysed by adenylate kinase: DM57_1052.
4. ADP <=> ATP. ATP + NDP <=> ADP + Nucleoside triphosphate (R00331, EC 2.7.4.6). Catalysed by nucleoside-diphosphate kinase: DM57_3061.

## CMP-KDO biosynthesis, ribulose-5P => CMP-KDO (module M00063, complete in this genome)
1. D-Ribulose 5-phosphate <=> D-Arabinose 5-phosphate. D-Arabinose 5-phosphate <=> D-Ribulose 5-phosphate (R01530, EC 5.3.1.13). Catalysed by arabinose-5-phosphate isomerase: DM57_1760.
